One subsystem of Haemophilus_parainfluenzael (ChildrenGutMicrobialGEMs), a genome-scale metabolic model of an organism that the file does not name: 10 reactions.

- NAD + L-Proline ⇌ H+ + NADH + 1-Pyrroline-5-carboxylate in the cyrosol. L-Proline:NAD+ 5-oxidoreductase (EC 1.5.1.2), no gene assigned.
- NADP + L-Proline ⇌ H+ + NADPH + 1-Pyrroline-5-carboxylate in the cyrosol. L-Proline:NADP+ 5-oxidoreductase (EC 1.5.1.2), no gene assigned.
- H+ + ATP + L-Glutamate ⇌ ADP + L-Glutamyl 5-phosphate in the cyrosol. ATP:L-glutamate 5-phosphotransferase (EC 2.7.2.11), no gene assigned.
- NADPH + L-Glutamyl 5-phosphate → Phosphate + NADP + L-Glutamate5-semialdehyde in the cyrosol. L-Glutamate-5-semialdehyde:NADP+ 5-oxidoreductase (phosphorylationg) (EC 1.2.1.41), no gene assigned.
- L-Glutamate5-semialdehyde → H+ + H2O + 1-Pyrroline-5-carboxylate in the cyrosol. L-glutamate 5-semialdehyde dehydratase (spontaneous), encoded by unknown gene.
- 3 H+ + H2O + Allophanate → 2 CO2 + 2 NH3 in the cyrosol. Urea-1-carboxylate amidohydrolase (EC 3.5.1.54), no gene assigned.
- L-Arginine + H2O → Ornithine + Urea in the cyrosol. L-Arginine amidinohydrolase (EC 3.5.3.1), encoded by unknown gene.
- H+ + Ornithine → CO2 + Putrescine in the cyrosol. L-Ornithine carboxy-lyase (EC 4.1.1.17), no gene assigned.
- Ornithine + Carbamoylphosphate → 2 H+ + Phosphate + Citrulline in the cyrosol. Carbamoyl-phosphate:L-ornithine carbamoyltransferase (EC 2.1.3.3), no gene assigned.
- 2 H2O + NADP + 2 Citrulline + 2 NO → H+ + NADPH + 2 O2 + 2 N-(omega)-Hydroxyarginine in the cyrosol. N-(omega)-Hydroxyarginine,NADPH:oxygen oxidoreductase(nitric-oxide-forming) (EC 1.14.13.39), encoded by unknown gene.

Subsystem: Arginine and proline metabolism